One subsystem of AGORA2 Escherichia coli PA33, a genome-scale metabolic model of Escherichia coli PA33, version 2.01: 13 reactions and 11 genes.

- N6-(1,2-Dicarboxyethyl)-AMP <=> AMP + Fumarate in the cytosol. adenylsuccinate lyase (EC 4.3.2.2), encoded by ECPA33_RS17465. Rhea 16856; KEGG R01083; MetaNetX MNXR95493.
- (S)-2-[5-Amino-1-(5-phospho-D-ribosyl)imidazole-4-carboxamido]succinate <=> 5-Amino-1-(5-Phospho-D-ribosyl)imidazole-4-carboxamide + Fumarate in the cytosol. adenylosuccinate lyase (EC 4.3.2.2), encoded by ECPA33_RS17465. MetaNetX MNXR95494.
- 10-Formyltetrahydrofolate + 5-Amino-1-(5-Phospho-D-ribosyl)imidazole-4-carboxamide <=> 5-Formamido-1-(5-phospho-D-ribosyl)imidazole-4-carboxamide + 5,6,7,8-Tetrahydrofolate in the cytosol. Phosphoribosylaminoimidazolecarboxamide Formyltransferase (EC 2.1.2.3), encoded by 1005504.3.4807_12.peg. Rhea 22195; KEGG R04560; MetaNetX MNXR95639.
- H2O + IMP <=> 5-Formamido-1-(5-phospho-D-ribosyl)imidazole-4-carboxamide in the cytosol. IMP Cyclohydrolase (EC 2.1.2.3, 3.5.4.10), encoded by 1005504.3.4807_12.peg. Rhea 18448; KEGG R01127; MetaNetX MNXR100783.
- L-glutamine + H2O + 5-Phospho-alpha-D-ribose 1-diphosphate => L-glutamate + Diphosphate + 5-Phospho-beta-D-ribosylamine in the cytosol. Glutamine Phosphoribosyldiphosphate Amidotransferase (EC 2.4.2.14), encoded by 1005504.3.2997.peg. Rhea 14908; KEGG R01072; MetaNetX MNXR100287.
- ATP + Glycine + 5-Phospho-beta-D-ribosylamine => ADP + N1-(5-Phospho-D-ribosyl)glycinamide + H+ + phosphate in the cytosol. phosphoribosylglycinamide synthetase (EC 6.3.4.13), encoded by 1005504.3.4806.peg. MetaNetX MNXR69784.
- 10-Formyltetrahydrofolate + N1-(5-Phospho-D-ribosyl)glycinamide => N2-Formyl-N1-(5-phospho-D-ribosyl)glycinamide + H+ + 5,6,7,8-Tetrahydrofolate in the cytosol. phosphoribosylglycinamide formyltransferase, irreversible (EC 2.1.2.2), encoded by 1005504.3.3216_3.peg. MetaNetX MNXR2551.
- ATP + N2-Formyl-N1-(5-phospho-D-ribosyl)glycinamide + L-glutamine + H2O => ADP + 2-(Formamido)-N1-(5-phospho-D-ribosyl)acetamidine + L-glutamate + H+ + phosphate in the cytosol. Phosphoribosylformylglycinamidine Synthase (EC 6.3.5.3), encoded by 1005504.3.3282_5_6.peg or 1005504.3.3282_5_6.peg. MetaNetX MNXR103165.
- ATP + 2-(Formamido)-N1-(5-phospho-D-ribosyl)acetamidine => ADP + 5-amino-1-(5-phospho-D-ribosyl)imidazole + 2 H+ + phosphate in the cytosol. phosphoribosylaminoimidazole synthase (EC 6.3.3.1), encoded by 1005504.3.3215_8.peg. MetaNetX MNXR103157.
- 5-amino-1-(5-phospho-D-ribosyl)imidazole + ATP + Bicarbonate => 5-amino-1-(5-phospho-D-ribosyl)imidazole-4-carboxylate + ADP + H+ + phosphate in the cytosol. Phosphoribosylaminoimidazole carboxylase (EC 4.1.1.21), encoded by 1005504.3.637_15.peg. MetaNetX MNXR79878.
- 5-amino-1-(5-phospho-D-ribosyl)imidazole-4-carboxylate + L-aspartate + ATP => (S)-2-[5-Amino-1-(5-phospho-D-ribosyl)imidazole-4-carboxamido]succinate + ADP + H+ + phosphate in the cytosol. phosphoribosylaminoimidazolesuccinocarboxamide synthase (EC 6.3.2.6), encoded by 1005504.3.3191_10.peg. MetaNetX MNXR103158.
- ATP + Formate + N1-(5-Phospho-D-ribosyl)glycinamide => ADP + N2-Formyl-N1-(5-phospho-D-ribosyl)glycinamide + H+ + phosphate in the cytosol. GAR transformylase-T (EC 2.1.2.-), encoded by ECPA33_RS13210. MetaNetX MNXR2552.
- ATP + Inosine => ADP + H+ + IMP in the cytosol. Insosine Kinase (EC 2.7.1.73), encoded by ECPA33_RS22175. Rhea 21143; KEGG R01131; MetaNetX MNXR100845.

Genes: ECPA33_RS17465, 1005504.3.4807_12.peg, 1005504.3.637_15.peg, 1005504.3.3216_3.peg, ECPA33_RS13210, 1005504.3.2997.peg, ECPA33_RS22175, 1005504.3.4806.peg, 1005504.3.3215_8.peg, 1005504.3.3191_10.peg, 1005504.3.3282_5_6.peg

Subsystem: Purine synthesis